Model Exported from COBRA Toolbox (CarolinSchulte/bacteroid-metabolism): Co-factor metabolism
Organism: an organism or community that the file does not name
4 reactions and 4 genes.

1. 5-10-methylenetetrahydrofolate oxidoreductase, EC 1.5.1.5
   NADP + 5-10-Methylenetetrahydrofolate <=> NADPH + 5-10-Methenyltetrahydrofolate  (cytosol_0)
   Genes: RL_RS03895
   Note: FolD detected in bacteroid proteome

2. 5,10-Methenyltetrahydrofolate 5-hydrolase(decyclizing), EC 3.5.4.9
   H2O + 5-10-Methenyltetrahydrofolate <=> H+ + 10-Formyltetrahydrofolate  (cytosol_0)
   Genes: RL_RS03895
   Note: Detected in bacteroid proteome

3. 10-Formyltetrahydrofolate amidohydrolase, EC 3.5.1.10
   H2O + 10-Formyltetrahydrofolate => Formate + H+ + Tetrahydrofolate  (cytosol_0)
   Genes: RL_RS01225 and RL_RS32550

4. Formate:tetrahydrofolate ligase (ADP-forming), EC 6.3.4.3
   ATP + Formate + Tetrahydrofolate <=> ADP + Phosphate + 10-Formyltetrahydrofolate  (cytosol_0)
   Genes: RL_RS18150

Genes: RL_RS03895, RL_RS01225, RL_RS32550, RL_RS18150